One subsystem of AGORA2 Staphylococcus epidermidis W23144, a genome-scale metabolic model of Staphylococcus epidermidis W23144, version 2.01: 36 reactions and 37 genes.

reaction | equation | compartment | EC | gene rule | PMID
(R)-2,3-Dihydroxy-3-methylpentanoate:NADP+ oxidoreductase | (R)-2,3-Dihydroxy-3-methylpentanoate + NADP+ ⇌ (R)-3-Hydroxy-3-methyl-2-oxopentanoate + H+ + NADPH | cytosol | 1.1.1.86 | (WP_002447533.1 or HMPREF0791_RS02305) or (HMPREF0791_RS02305 or WP_002447533.1) | -
(S)-2-Aceto-2-hydroxybutanoate isomerase | (S)-2-Aceto-2-hydroxybutanoate ⇌ (R)-3-Hydroxy-3-methyl-2-oxopentanoate | cytosol | 1.1.1.86, 5.4.99.3 | (HMPREF0791_RS02305 or WP_002447533.1) or (WP_002447533.1 or HMPREF0791_RS02305) | -
(S)-2-methylbutanoyl-CoA:enzyme N6-(dihydrolipoyl)lysine S-(2-methylbutanoyl)transferase | 2-methylbutanoyl-CoA(4-) + dihydrolipoamide ⇌ S-(2-Methylbutanoyl)-dihydrolipoamide + CoA | cytosol | 2.3.1.168 | HMPREF0791_RS07660 | -
3-methylbutanoyl-CoA:enzyme N6-(dihydrolipoyl)lysine | dihydrolipoamide + Isovaleryl-CoA ⇌ S-(2-Methylbutanoyl)-dihydrolipoamide + CoA | cytosol | 2.3.1.168 | HMPREF0791_RS07660 | -
LPAMMBT2 | 2-Methyl-1-hydroxybutyl-TPP + lipoamide ⇌ S-(2-Methylbutanoyl)-dihydrolipoamide + Thiamine diphosphate | cytosol | 1.2.4.4 | HMPREF0791_RS07650 and HMPREF0791_RS07655 | -
Branched-chain alpha-keto acid dehydrogenase, E1 component, beta subunit (EC 1.2.4.4) | 3-methyl-2-oxobutanoate + H+ + Thiamine diphosphate → 2-Methyl-1-hydroxypropyl-TPP + CO2 | cytosol | 1.2.4.4 | HMPREF0791_RS07655 and HMPREF0791_RS07650 | -
LPAMMPT | 2-Methyl-1-hydroxypropyl-TPP + lipoamide ⇌ S-(2-Methylpropanoyl)-dihydrolipoamide + Thiamine diphosphate | cytosol | 1.2.4.4 | HMPREF0791_RS07655 and HMPREF0791_RS07650 | -
2-methylpropanoyl-coa[c]:enzyme N6-(dihydrolipoyl)lysine | dihydrolipoamide + isobutyryl-CoA(4-) ⇌ S-(2-Methylpropanoyl)-dihydrolipoamide + CoA | cytosol | 2.3.1.168 | HMPREF0791_RS07660 | -
3 methyl 2 oxopentanoate decarboxylase | 3-methyl-2-oxopentanoate + H+ + Thiamine diphosphate → 2-Methyl-1-hydroxybutyl-TPP + CO2 | cytosol | 1.2.4.4 | HMPREF0791_RS07655 and HMPREF0791_RS07650 | -
4-methyl-2-oxopentanoate decarboxylase | 4-methyl-2-oxopentanoate + H+ + Thiamine diphosphate → 3-Methyl-1-hydroxybutyl-TPP + CO2 | cytosol | 1.2.4.4 | HMPREF0791_RS07650 and HMPREF0791_RS07655 | -
LPAMMBT | 3-Methyl-1-hydroxybutyl-TPP + lipoamide ⇌ S-(3-Methylbutanoyl)-dihydrolipoamide + Thiamine diphosphate | cytosol | 1.2.4.4 | HMPREF0791_RS07655 and HMPREF0791_RS07650 | -
(S)-2-Aceto-2-hydroxybutanoate pyruvate-lyase (carboxylating) | 2-Oxobutanoate + Hydroxy ethyl Thiamin diphosphate ⇌ (S)-2-Aceto-2-hydroxybutanoate + Thiamine diphosphate | cytosol | 2.2.1.6 | (HMPREF0791_RS02310 and HMPREF0791_RS02315) or (WP_002447054.1 or EQW00_RS04440 [WP_001830009.1]) | -
pyruvatethiamin diphosphate acetaldehydetransferase | H+ + Pyruvate + Thiamine diphosphate → CO2 + Hydroxy ethyl Thiamin diphosphate | cytosol | 2.2.1.6 | (HMPREF0791_RS05260 or WP_002446967.1) or (HMPREF0791_RS02315 and HMPREF0791_RS02310) or HMPREF0791_RS04865 or (HMPREF0791_RS09550 and HMPREF0791_RS09545) or (WP_002447054.1 or EQW00_RS04440 [WP_001830009.1]) or (WP_002446967.1 or HMPREF0791_RS05260) | -
2-Acetolactate pyruvate-lyase (carboxylating) | (S)-2-Acetolactate + Thiamine diphosphate ⇌ Hydroxy ethyl Thiamin diphosphate + Pyruvate | cytosol | 2.2.1.6 | (HMPREF0791_RS02315 and HMPREF0791_RS02310) or HMPREF0791_RS04865 or (EQW00_RS04440 [WP_001830009.1] or WP_002447054.1) | -
acetolactate synthase | H+ + 2 Pyruvate → (S)-2-Acetolactate + CO2 | cytosol | 2.2.1.6 | EQW00_RS04440 [WP_001830009.1] or WP_002447054.1 | -
(S)-2-Acetolactate isomerase | (S)-2-Acetolactate ⇌ 2-Oxo-3-hydroxyisovalerate | cytosol | 5.4.99.3, 1.1.1.86 | WP_002447533.1 or HMPREF0791_RS02305 | -
ketol-acid reductoisomerase (2,3-dihydroxy-3-methylbutanoate) | (R)-2,3-Dihydroxy-3-methylbutanoate + NADP+ ⇌ 2-Oxo-3-hydroxyisovalerate + H+ + NADPH | cytosol | 1.1.1.86 | (WP_002447533.1 or HMPREF0791_RS02305) or (HMPREF0791_RS02305 or WP_002447533.1) | -
ketol-acid reductoisomerase (2,3-dihydroxy-3-methylbutanoate) | (R)-2,3-Dihydroxy-3-methylbutanoate + NADP+ ⇌ (S)-2-Acetolactate + H+ + NADPH | cytosol | 1.1.1.86 | (WP_002447533.1 or HMPREF0791_RS02305) or (HMPREF0791_RS02305 or WP_002447533.1) | -
Lipoamide synthase | S-Acetyldihydrolipoamide + Thiamine diphosphate → Hydroxy ethyl Thiamin diphosphate + lipoamide | cytosol | 1.2.4.1 | HMPREF0791_RS09550 and HMPREF0791_RS09545 | -
(S)-2-methylbutanoyl-CoA:oxygen 2,3-oxidoreductase | 2 2-methylbutanoyl-CoA(4-) + O2 → 2 2-methylcrotonoyl-CoA(4-) + 2 H2O | cytosol | 1.3.8.1 | HMPREF0791_RS03600 | -
acyl-CoA dehydrogenase (Isobutiryl-CoA) | 2 isobutyryl-CoA(4-) + O2 → 2 2-Methylprop-2-enoyl-CoA + 2 H2O | cytosol | 1.3.8.1 | HMPREF0791_RS03600 | -
(2S)-alpha-Leucine 2,3-aminomutase | L-leucine ⇌ (3R)-beta-Leucine | cytosol | - | WP_002446132.1 or HMPREF0791_RS09795 | -
dihydroxy-acid dehydratase (2,3-dihydroxy-3-methylbutanoate) | (R)-2,3-Dihydroxy-3-methylbutanoate → 3-methyl-2-oxobutanoate + H2O | cytosol | 4.2.1.9 | WP_002447531.1 or HMPREF0791_RS02320 | -
3-methyl-2-oxobutanoate synthase | 3-Carboxy-3-hydroxy-4-methylpentanoate + CoA + H+ ⇌ 3-methyl-2-oxobutanoate + Acetyl-CoA + H2O | cytosol | 2.3.3.13, 4.1.3.12 | WP_002495674.1 or HMPREF0791_RS02300 | -
Valine Transaminase | 2-Oxoglutarate + L-valine ⇌ 3-methyl-2-oxobutanoate + L-glutamate | cytosol | 2.6.1.42, 2.6.1.6 | HMPREF0791_RS11935 | -
Isoleucine Transaminase | 2-Oxoglutarate + L-isoleucine ⇌ 3-methyl-2-oxopentanoate + L-glutamate | cytosol | 2.6.1.42 | HMPREF0791_RS11935 | -
Leucine Transaminase | 2-Oxoglutarate + L-leucine ⇌ 4-methyl-2-oxopentanoate + L-glutamate | cytosol | 2.6.1.42, 2.6.1.6, 2.6.1.67 | HMPREF0791_RS11935 | -
Dihydroxy-acid dehydratase (2,3-dihydroxy-3-methylpentanoate) | (R)-2,3-Dihydroxy-3-methylpentanoate → 3-methyl-2-oxopentanoate + H2O | cytosol | 4.2.1.9 | WP_002447531.1 or HMPREF0791_RS02320 | -
3 hydroxyisobutyrate dehydrogenase | 3-hydroxy-2-methylpropanoate + NAD+ → 2-methyl-3-oxopropanoate + H+ + NADH | cytosol | 1.1.1.31 | HMPREF0791_RS05725 or WP_002504231.1 or HMPREF0791_RS03910 or WP_002447235.1 or HMPREF0791_RS03010 | -
(2R,3S)-3-methylmalate:NAD+ oxidoreductase | D-erythro-3-Methylmalate + NAD+ → 2-Oxobutanoate + CO2 + NADH | cytosol | - | HMPREF0791_RS02295 or WP_002447535.1 | -
3-isopropylmalate dehydrogenase (EC 1.1.1.85) | 3-Carboxy-2-hydroxy-4-methylpentanoate + NAD+ ⇌ 3-Carboxy-4-methyl-2-oxopentanoate + H+ + NADH | cytosol | 1.1.1.85 | (WP_002447535.1 or HMPREF0791_RS02295) or (HMPREF0791_RS02295 or WP_002447535.1) | -
2-Oxo-4-methyl-3-carboxypentanoate decarboxylation | 3-Carboxy-4-methyl-2-oxopentanoate + H+ → 4-methyl-2-oxopentanoate + CO2 | cytosol | 1.1.1.85 | HMPREF0791_RS02295 or WP_002447535.1 | -
3-isopropylmalate dehydratase | 3-Carboxy-2-hydroxy-4-methylpentanoate ⇌ 2-Isopropylmaleate + H2O | cytosol | 4.2.1.33 | (HMPREF0791_RS02285 or WP_002447537.1) or (HMPREF0791_RS02290 or WP_002447536.1) or ((HMPREF0791_RS02290 or WP_002447536.1) and (HMPREF0791_RS02285 or WP_002447537.1)) | -
2-isopropylmalate hydratase | 2-Isopropylmaleate + H2O ⇌ 3-Carboxy-3-hydroxy-4-methylpentanoate | cytosol | 4.2.1.33 | (WP_002447537.1 or HMPREF0791_RS02285) or (WP_002447536.1 or HMPREF0791_RS02290) or ((WP_002447536.1 or HMPREF0791_RS02290) and (WP_002447537.1 or HMPREF0791_RS02285)) | -
2-Methylacetyl-CoA thiolase | 2-methylacetoacetyl-CoA(4-) + CoA → Acetyl-CoA + Propanoyl-CoA | cytosol | 2.3.1.16 | HMPREF0791_RS01560 or HMPREF0791_RS11810 | -
L-Valine carboxy-lyase | H+ + L-valine ⇌ CO2 + Isobutylamine | cytosol | - | HMPREF0791_RS00400 or WP_002447872.1 | -

Subsystem: Valine, leucine, and isoleucine metabolism